bin5.mdl (vicru93/Community-scale-metabolic-modelling-in-AD): Valine, leucine and isoleucine degradation
Organism: an organism or community that the file does not name
4 reactions and 6 genes.
The model file names no subsystems; reactions are grouped by the subsystem or pathway that their identifiers have in BiGG, VMH, KEGG or MetaCyc, so a group may be only a fragment of its pathway.

1. (S)-3-Hydroxyisobutyryl-CoA hydro-lyase, EC 4.2.1.17
   H2O + Methacrylyl-CoA <=> (S)-3-Hydroxyisobutyryl-CoA  (cytosol)
   Genes: f_Oscillospiraceae_g_s_.CDS.2201 and f_Oscillospiraceae_g_s_.CDS.1094_mRNA and f_Oscillospiraceae_g_s_.CDS.1094 and f_Oscillospiraceae_g_s_.CDS.2201_mRNA

2. (2S,3S)-3-Hydroxy-2-methylbutanoyl-CoA hydro-liase, EC 4.2.1.17
   2-methyl-3-hydroxy-butyryl-CoA <=> H2O + Tiglyl-CoA  (cytosol)
   Genes: f_Oscillospiraceae_g_s_.CDS.2201 and f_Oscillospiraceae_g_s_.CDS.1094_mRNA and f_Oscillospiraceae_g_s_.CDS.1094 and f_Oscillospiraceae_g_s_.CDS.2201_mRNA

3. 3-Methylbutanoyl-CoA:(acceptor) 2,3-oxidoreductase, EC 1.3.8.4, 1.3.99.3, 1.3.99.10
   FADH2 + Dimethylacryloyl-CoA => FAD + H+ + Isovaleryl-CoA  (cytosol)
   Genes: f_Oscillospiraceae_g_s_.CDS.1477_mRNA and f_Oscillospiraceae_g_s_.CDS.1477

4. L-Valine:NAD+ oxidoreductase(deaminating), EC 1.4.1.23, 1.4.1.-, 1.4.1.9
   NADH + NH3 + H+ + 3-Methyl-2-oxobutanoate => H2O + NAD + L-Valine  (cytosol)